One subsystem of output (mishakula-group/BioEMMA_article), a genome-scale metabolic model of an organism or community that the file does not name: 5 reactions and 3 genes.

1. ATP:D-Gluconate 6-phosphotransferase, EC 2.7.1.12
   ATP + GLCN -> H+ + ADP + 6-Phospho-D-gluconate  (cytosol)
   Genes: GJPNBCKF_02766
   KEGG R01737; MetaNetX MNXR100390

2. D-Gluconate:NAD+ 5-oxidoreductase, EC 1.1.1.69
   NAD + GLCN <-> H+ + NADH + 5-Dehydrogluconate  (cytosol)
   Genes: GJPNBCKF_02778
   KEGG R01738; MetaNetX MNXR107148

3. D-Gluconate:NADP+ 5-oxidoreductase, EC 1.1.1.69
   NADP + GLCN <-> H+ + NADPH + 5-Dehydrogluconate  (cytosol)
   Genes: GJPNBCKF_02778
   KEGG R01740; MetaNetX MNXR95065

4. L-Idonate:NAD oxidoreductase, EC 1.1.1.264, 1.1.1.128
   NAD + L-Idonate <-> H+ + NADH + 5-Dehydrogluconate  (cytosol)
   Genes: GJPNBCKF_02777
   KEGG R05683; MetaNetX MNXR100801

5. L-Idonate:NADP oxidoreductase, EC 1.1.1.264, 1.1.1.128
   NADP + L-Idonate <-> H+ + NADPH + 5-Dehydrogluconate  (cytosol)
   Genes: GJPNBCKF_02777
   KEGG R05684; MetaNetX MNXR100802

Subsystem: L-idonate degradation